Cardiolipin Biosynthesis CL(18:4(6Z,9Z,12Z,15Z)/16:0/22:5(4Z,7Z,10Z,13Z,16Z)/18:2(9Z,12Z)) (SMP0659737)

Organism: Rattus norvegicus
Category: Metabolite Pathway / Metabolic

Description:
Cardiolipin (CL) is an important component of the inner mitochondrial membrane where it constitutes about 20% of the total lipid composition. It is essential for the optimal function of numerous enzymes that are involved in mitochondrial energy metabolism (Wikipedia). Cardiolipin biosynthesis occurs mainly in the mitochondria, but there also exists an alternative synthesis route for CDP-diacylglycerol that takes place in the endoplasmic reticulum. This second route may supplement this pathway. All membrane-localized enzymes are coloured dark green in the image. First, dihydroxyacetone phosphate (or glycerone phosphate) from glycolysis is used by the cytosolic enzyme glycerol-3-phosphate dehydrogenase [NAD(+)] to synthesize sn-glycerol 3-phosphate. Second, the mitochondrial outer membrane enzyme glycerol-3-phosphate acyltransferase esterifies an acyl-group to the sn-1 position of sn-glycerol 3-phosphate to form 1-acyl-sn-glycerol 3-phosphate (lysophosphatidic acid or LPA). Third, the enzyme 1-acyl-sn-glycerol-3-phosphate acyltransferase converts LPA into phosphatidic acid (PA or 1,2-diacyl-sn-glycerol 3-phosphate) by esterifying an acyl-group to the sn-2 position of the glycerol backbone. PA is then transferred to the inner mitochondrial membrane to continue cardiolipin synthesis. Fourth, magnesium-dependent phosphatidate cytidylyltransferase catalyzes the conversion of PA into CDP-diacylglycerol. Fifth, CDP-diacylglycerol--glycerol-3-phosphate 3-phosphatidyltransferase synthesizes phosphatidylglycerophosphate (PGP). Sixth, phosphatidylglycerophosphatase and protein-tyrosine phosphatase dephosphorylates PGP to form phosphatidylglycerol (PG). Last, cardiolipin synthase catalyzes the synthesis of cardiolipin by transferring a phosphatidyl group from a second CDP-diacylglycerol to PG. It requires a divalent metal cation cofactor.

References:
PMID 15057822, PMID 22673903, PMID 15489334, PMID 15632090